iRJ1321_auto (pwendering/respiration_modelling): Metabolism of cofactors and vitamins: Folate biosynthesis
Organism: an organism or community that the file does not name
8 reactions and 25 genes.

1. GTP cyclohydrolase I (NanoG1199), EC 3.5.4.16
   H2O + Guanosine 5-triphosphate -> H+ + Formate + 2-Amino-4-hydroxy-6-(erythro-1,2,3-trihydroxypropyl)dihydropteridine triphosphate  (cytoplasm)
   Genes: Naga_100004g50

2. 6-pyruvoyltetrahydropterin synthase (NanoG1204), EC 4.2.3.12
   2-Amino-4-hydroxy-6-(erythro-1,2,3-trihydroxypropyl)dihydropteridine triphosphate -> H+ + 6-(1,2-Dioxopropyl)-5,6,7,8-tetrahydropterin + Triphosphate  (cytoplasm)
   Genes: (Naga_100108g17) or (Naga_100376g1)

3. 2-amino-4-hydroxy-6-hydroxymethyldihydropteridine diphosphokinase (NanoG1202), EC 2.7.6.3
   Adenosine 5-triphosphate + 2-Amino-4-hydroxy-6-hydroxymethyl-7,8-dihydropteridine -> H+ + Adenosine 5-monophosphate + 2-Amino-4-hydroxy-6-hydroxymethyl-7,8-dihydropteridine diphosphate  (cytoplasm)
   Genes: (Naga_100187g7) or (Naga_100006g34)

4. dihydropteroate synthase (NanoG1203), EC 2.5.1.15
   2-Amino-4-hydroxy-6-hydroxymethyl-7,8-dihydropteridine diphosphate + 4-Aminobenzoate -> Diphosphate + Dihydropteroate  (cytoplasm)
   Genes: (Naga_100187g7) or (Naga_100006g34)

5. aminodeoxychorismate synthase (NanoG1206), EC 2.6.1.85
   L-Glutamine + Chorismate -> L-Glutamate + 4-Amino-4-deoxychorismate  (cytoplasm)
   Genes: (Naga_100482g5) or (Naga_100587g1)

6. aminodeoxychorismate lyase (NanoG1205), EC 4.1.3.38
   4-Amino-4-deoxychorismate -> H+ + Pyruvate + 4-Aminobenzoate  (cytoplasm)
   Genes: Naga_100156g6

7. alkaline phosphatase (NanoG1207), EC 3.1.3.1
   H2O + ethylphosphate -> Orthophosphate + Ethanol  (cytoplasm)
   Genes: (Naga_100033g48) or (Naga_100328g3) or (Naga_100103g13) or (Naga_100054g31) or (Naga_101571g1) or (Naga_100023g66) or (Naga_100509g2) or (Naga_100498g3) or (Naga_100030g31) or (Naga_100198g4) or (Naga_100023g18) or (Naga_100397g3) or (Naga_100397g4) or (Naga_100260g7) or (Naga_100087g16) or (Naga_100087g23) or (Naga_100068g17)

8. alkaline phosphatase (NanoG1208), EC 3.1.3.1
   H2O + ethylphosphate -> Orthophosphate + Ethanol  (mitochondrion)
   Genes: (Naga_100033g48) or (Naga_100328g3) or (Naga_100103g13) or (Naga_100054g31) or (Naga_101571g1) or (Naga_100023g66) or (Naga_100509g2) or (Naga_100498g3) or (Naga_100030g31) or (Naga_100198g4) or (Naga_100023g18) or (Naga_100397g3) or (Naga_100397g4) or (Naga_100260g7) or (Naga_100087g16) or (Naga_100087g23) or (Naga_100068g17)